A KEGG organism pathway
Organism: Burkholderia sp. JP2-270 (Prokaryotes > Bacteria > Betaproteobacteria > Burkholderia)
Derived from the reference map by orthology, which does not show that the pathway is active here.

## Genes
DM992_01080: RNA pyrophosphohydrolase [K08311; EC 3.6.1.-]
DM992_16045: ribonuclease E/G [K08300; EC 3.1.26.12]
DM992_09705: enolase [K01689; EC 4.2.1.11]
pnp (DM992_08790): polyribonucleotide nucleotidyltransferase [K00962; EC 2.7.7.8]
DM992_06625: RNA helicase [K11927; EC 5.6.2.7]
DM992_08470: ATP-dependent helicase [K11927; EC 5.6.2.7]
DM992_34695: ATP-dependent helicase [K11927; EC 5.6.2.7]
rnr (DM992_13445): ribonuclease R [K12573; EC 3.1.13.1]
recQ (DM992_02415): DNA helicase RecQ [K03654; EC 5.6.2.4]
DM992_11485: transcription termination factor Rho [K03628]
DM992_00245: molecular chaperone DnaK [K04043]
groL (DM992_17310): chaperonin GroEL [K04077; EC 5.6.1.7]
groL (DM992_20465): chaperonin GroEL [K04077; EC 5.6.1.7]
groL (DM992_28320): chaperonin GroEL [K04077; EC 5.6.1.7]
groL (DM992_35840): chaperonin GroEL [K04077; EC 5.6.1.7]
DM992_11605: RNA-binding protein Hfq [K03666]
hfq (DM992_13540): RNA chaperone Hfq [K03666]
ppk1 (DM992_15050): polyphosphate kinase 1 [K00937; EC 2.7.4.1]
ppk2 (DM992_19325): polyphosphate kinase 2 [K22468; EC 2.7.4.34]
DM992_00210: polynucleotide adenylyltransferase PcnB [K00970; EC 2.7.7.19]

Name of this pathway: RNA degradation - Burkholderia sp. JP2-270
KEGG pathway burk03018
Class: Genetic Information Processing > Folding, sorting and degradation
